Bile acid metabolism in Streptococcus agalactiae str Gottschalk 999B
Subsystem of AGORA2 Streptococcus agalactiae str Gottschalk 999B, a genome-scale metabolic model of Streptococcus agalactiae str Gottschalk 999B, version 2.01. It holds 3 reactions and 8 genes.

- Glycodeoxycholic Acid + H2O => deoxycholic acid + Glycine + H+ in the extracellular space. Glycodeoxycholate hydrolysis by bile salt hydrolase (EC 3.5.1.24), encoded by WP_001001959.1 or QOR44_RS00735 or SAG0216_RS118795 or WP_025194476.1 or WP_000842266.1 or WP_001254339.1 or SAG0216_RS118695.
- 3alpha,7alpha,12alpha,24-Tetrahydroxy-5beta-cholestanoyl-CoA + NAD+ <=> 3alpha,7alpha,12alpha-trihydroxy-24-oxo-5beta-cholestan-26-oyl-CoA(4-) + H+ + NADH in the cytosol. rxn03289, encoded by SAG0216_RS114855.
- H2O + Taurodeoxycholic acid => deoxycholic acid + Taurine in the extracellular space. Taurodeoxycholate hydrolysis by bile salt hydrolase (EC 3.5.1.24), encoded by SAG0216_RS118795 or WP_001001959.1 or QOR44_RS00735 or WP_001254339.1 or SAG0216_RS118695 or WP_000842266.1 or WP_025194476.1.